Phenylalanine metabolism in Prochlorococcus marinus subsp. pastoris (strain CCMP1986 / MED4)
Subsystem of Path2Models BMID000000141207, a genome-scale metabolic model of Prochlorococcus marinus subsp. pastoris (strain CCMP1986 / MED4). It holds 4 reactions and 2 genes.
The model assigns no subsystems; reactions are grouped by the KEGG pathway of their KEGG reaction, so a group may be only a fragment of its pathway. Arrows are two-way because the pipeline did not curate directions.

reaction | equation | compartment | EC | gene rule | PMID
L-Phenylalanine:2-oxoglutarate aminotransferase | 2-oxoglutarate + L-phenylalanine <=> keto-phenylpyruvate + L-glutamate | intracellular | 2.6.1.1, 2.6.1.24, 2.6.1.42, 2.6.1.5, 2.6.1.57, 2.6.1.58, 2.6.1.60, 2.6.1.7, 2.6.1.9 | PMM0186 or PMM0674 | -
L-phenylalanine:NAD+ oxidoreductase (deaminating) | H2O + NAD(+) + L-phenylalanine <=> H(+) + NADH(2-) + NH4(+) + keto-phenylpyruvate | intracellular | 1.4.1.20, 1.4.1.9 | PMM0186 or PMM0674 | -
L-Phenylalanine:oxygen oxidoreductase (deaminating) | H2O + dioxygen + L-phenylalanine <=> NH4(+) + keto-phenylpyruvate + hydrogen peroxide | intracellular | 1.4.3.2 | PMM0186 or PMM0674 | -
L-phenylalanine:pyruvate aminotransferase | pyruvate + L-phenylalanine <=> keto-phenylpyruvate + L-alanine zwitterion | intracellular | 2.6.1.58 | PMM0186 or PMM0674 | -

Genes: PMM0186, PMM0674